Cardiolipin Biosynthesis CL(8:0/14:0/23:0/23:0) (SMP0230303)

Organism: Homo sapiens
Category: Metabolite Pathway / Metabolic

Description
Cardiolipin (CL) is an important component of the inner mitochondrial membrane where it constitutes about 20% of the total lipid composition. It is essential for the optimal function of numerous enzymes that are involved in mitochondrial energy metabolism (Wikipedia). Cardiolipin biosynthesis occurs mainly in the mitochondria, but there also exists an alternative synthesis route for CDP-diacylglycerol that takes place in the endoplasmic reticulum. This second route may supplement this pathway. All membrane-localized enzymes are coloured dark green in the image. First, dihydroxyacetone phosphate (or glycerone phosphate) from glycolysis is used by the cytosolic enzyme glycerol-3-phosphate dehydrogenase [NAD(+)] to synthesize sn-glycerol 3-phosphate. Second, the mitochondrial outer membrane enzyme glycerol-3-phosphate acyltransferase esterifies an acyl-group to the sn-1 position of sn-glycerol 3-phosphate to form 1-acyl-sn-glycerol 3-phosphate (lysophosphatidic acid or LPA). Third, the enzyme 1-acyl-sn-glycerol-3-phosphate acyltransferase converts LPA into phosphatidic acid (PA or 1,2-diacyl-sn-glycerol 3-phosphate) by esterifying an acyl-group to the sn-2 position of the glycerol backbone. PA is then transferred to the inner mitochondrial membrane to continue cardiolipin synthesis. Fourth, magnesium-dependent phosphatidate cytidylyltransferase catalyzes the conversion of PA into CDP-diacylglycerol. Fifth, CDP-diacylglycerol--glycerol-3-phosphate 3-phosphatidyltransferase synthesizes phosphatidylglycerophosphate (PGP). Sixth, phosphatidylglycerophosphatase and protein-tyrosine phosphatase dephosphorylates PGP to form phosphatidylglycerol (PG). Last, cardiolipin synthase catalyzes the synthesis of cardiolipin by transferring a phosphatidyl group from a second CDP-diacylglycerol to PG. It requires a divalent metal cation cofactor.

Reactions among these elements
1. Dihydroxyacetone phosphate + NADH => Glycerol 3-phosphate + NAD; enzyme: Glycerol-3-phosphate dehydrogenase [NAD(+)], cytoplasmic (GPD1)
2. Octanoyl-CoA + Glycerol 3-phosphate => Coenzyme A + LysoPA(8:0/0:0); enzyme: Glycerol-3-phosphate acyltransferase (GPAM)
3. LysoPA(8:0/0:0) + Tetradecanoyl-CoA  => Coenzyme A + PA(8:0/14:0); enzyme: 1-Acyl-sn-glycerol-3-phosphate acyltransferase epsilon

Proteins
Glycerol-3-phosphate dehydrogenase [NAD(+)], cytoplasmic (GPD1, P21695); 1-Acyl-sn-glycerol-3-phosphate acyltransferase epsilon (AGPAT5, Q9NUQ2); Phosphatidate cytidylyltransferase 2 (CDS2, O95674); CDP-diacylglycerol--glycerol-3-phosphate 3-phosphatidyltransferase, mitochondrial (PGS1, Q32NB8); Phosphatidylglycerophosphatase and protein-tyrosine phosphatase 1 (PTPMT1, Q8WUK0); Cardiolipin synthase (CRLS1, Q9UJA2); Glycerol-3-phosphate acyltransferase

Genes in the diagram
GPAM

Metabolites
Coenzyme A; Cytidine monophosphate; Cytidine triphosphate; Dihydroxyacetone phosphate; Glycerol 3-phosphate; Hydrogen Ion; LysoPA(8:0/0:0); NAD; NADH; Octanoyl-CoA; PA(8:0/14:0); PG(16:0/16:0); Phosphate; Pyrophosphate; Tetradecanoyl-CoA ; Water

References
PMID 16678169, PMID 21173190, PMID 22409430, PMID 16460752, PMID 24549054, PMID 7772607, PMID 14702039, PMID 17974005